Fatty acid activation in an organism or community that the file does not name
Subsystem of iAB_RBC_283 (z-haiman/iRBC_GEM), a genome-scale metabolic model of an organism or community that the file does not name. It holds 4 reactions and 1 gene.
The model file names no subsystems; reactions are grouped by the subsystem or pathway that their identifiers have in BiGG, VMH, KEGG or MetaCyc, so a group may be only a fragment of its pathway.

reaction | equation | compartment | EC | gene rule | PMID
FACOAL160: Fatty acid  CoA ligase  hexadecanoate | ATP + Coenzyme A + Hexadecanoate (n-C16:0) <-> AMP + Palmitoyl-CoA (n-C16:0CoA) + Diphosphate | cytosol | 6.2.1.3 | ACSL1 | -
FACOAL181: Fatty acid  CoA ligase  octadecenoate | ATP + Coenzyme A + Octadecenoate (n-C18:1) <-> AMP + Octadecenoyl-CoA (n-C18:1CoA) + Diphosphate | cytosol | - | ACSL1 | -
FACOAL1821: Linoleic acid:CoA ligase (AMP-forming) | ATP + Coenzyme A + Linoleic acid (all cis C18:2) n-6 <-> AMP + Linoleic coenzyme A + Diphosphate | cytosol | 6.2.1.3 | ACSL1 | -
LNLCCPT2rbc: Carnitine transferase | Coenzyme A + Linoleyl carnitine -> L-Carnitine + Linoleic coenzyme A | cytosol | - | ACSL1 | -